Path2Models BMID000000142344: Lipopolysaccharide biosynthesis
Organism: Solibacillus silvestris (strain StLB046)
2 reactions and 1 gene.
The model assigns no subsystems; reactions are grouped by the KEGG pathway of their KEGG reaction, so a group may be only a fragment of its pathway. Arrows are two-way because the pipeline did not curate directions.

reaction | equation | compartment | EC | gene rule | PMID
MNXR2786_i: D-glycero-beta-D-manno-heptose 1,7-bisphosphate 7-phosphohydrolase | D-glycero-beta-D-manno-heptose 1,7-bisphosphate + H2O <-> D-glycero-beta-D-manno-heptose 1-phosphate + phosphate | intracellular | 3.1.3.82 | SSIL_1798 | -
MNXR9056_i: D-glycero-alpha-D-manno-heptose 1,7-bisphosphate 7-phosphohydrolase | H2O + D-glycero-alpha-D-manno-heptose 1,7-bisphosphate <-> D-glycero-alpha-D-manno-heptose 1-phosphate + phosphate | intracellular | 3.1.3.83 | SSIL_1798 | -